Cardiolipin Biosynthesis CL(15:0/i-15:0/21:0/i-22:0) (SMP0663475)

Organism: Rattus norvegicus
Category: Metabolite Pathway / Metabolic
Propagated by homology from SMP0222962

Description
Cardiolipin (CL) is an important component of the inner mitochondrial membrane where it constitutes about 20% of the total lipid composition. It is essential for the optimal function of numerous enzymes that are involved in mitochondrial energy metabolism (Wikipedia). Cardiolipin biosynthesis occurs mainly in the mitochondria, but there also exists an alternative synthesis route for CDP-diacylglycerol that takes place in the endoplasmic reticulum. This second route may supplement this pathway. All membrane-localized enzymes are coloured dark green in the image. First, dihydroxyacetone phosphate (or glycerone phosphate) from glycolysis is used by the cytosolic enzyme glycerol-3-phosphate dehydrogenase [NAD(+)] to synthesize sn-glycerol 3-phosphate. Second, the mitochondrial outer membrane enzyme glycerol-3-phosphate acyltransferase esterifies an acyl-group to the sn-1 position of sn-glycerol 3-phosphate to form 1-acyl-sn-glycerol 3-phosphate (lysophosphatidic acid or LPA). Third, the enzyme 1-acyl-sn-glycerol-3-phosphate acyltransferase converts LPA into phosphatidic acid (PA or 1,2-diacyl-sn-glycerol 3-phosphate) by esterifying an acyl-group to the sn-2 position of the glycerol backbone. PA is then transferred to the inner mitochondrial membrane to continue cardiolipin synthesis. Fourth, magnesium-dependent phosphatidate cytidylyltransferase catalyzes the conversion of PA into CDP-diacylglycerol. Fifth, CDP-diacylglycerol--glycerol-3-phosphate 3-phosphatidyltransferase synthesizes phosphatidylglycerophosphate (PGP). Sixth, phosphatidylglycerophosphatase and protein-tyrosine phosphatase dephosphorylates PGP to form phosphatidylglycerol (PG). Last, cardiolipin synthase catalyzes the synthesis of cardiolipin by transferring a phosphatidyl group from a second CDP-diacylglycerol to PG. It requires a divalent metal cation cofactor.

References
PMID 15057822, PMID 22673903, PMID 15489334, PMID 15632090